KBase model GCF_000697965.2: Terpenoid backbone biosynthesis
Organism: Ensifer adhaerens
12 reactions and 6 genes.
The model file names no subsystems; reactions are grouped by the subsystem or pathway that their identifiers have in BiGG, VMH, KEGG or MetaCyc, so a group may be only a fragment of its pathway.

reaction | equation | compartment | EC | gene rule | PMID
dimethyallyl diphosphate:NADP+ oxidoreductase | NADPH + H+ + 1-Hydroxy-2-methyl-2-butenyl 4-diphosphate => H2O + NADP + DMAPP | cytosol | 1.17.1.2 | ispH [FA04_RS02735] | -
Dimethylallyl-diphosphate:isopentenyl-diphosphate | Isopentenyldiphosphate + DMAPP => PPi + H+ + Geranyldiphosphate | cytosol | 2.5.1.1 | FA04_RS17365 | -
Geranyl-diphosphate:isopentenyl-diphosphate geranyltrans-transferase | Isopentenyldiphosphate + Geranyldiphosphate => PPi + H+ + Farnesyldiphosphate | cytosol | 2.5.1.10 | FA04_RS17365 | -
Undecaprenyl diphosphate synthase | 8 Isopentenyldiphosphate + Farnesyldiphosphate <=> 8 PPi + 8 H+ + Bactoprenyl diphosphate | cytosol | 2.5.1.31 | FA04_RS06340 | -
(2E,6E)-farnesyl-diphosphate:isopentenyl-diphosphate farnesyltranstransferase (adding 3 isopentenyl units) | 3 Isopentenyldiphosphate + Farnesyldiphosphate => 3 PPi + 3 H+ + all-trans-Hexaprenyl diphosphate | cytosol | 2.5.1.83 | - | -
1-Deoxy-D-xylulose-5-phosphate isomeroreductase | NADP + 2-C-methyl-D-erythritol4-phosphate <=> NADPH + H+ + 1-deoxy-D-xylulose5-phosphate | cytosol | 1.1.1.267 | dxr [FA04_RS16260] | -
1-hydroxy-2-methyl-2-(E)-butenyl 4-diphosphate reductase (dmpp) | NADH + H+ + 1-Hydroxy-2-methyl-2-butenyl 4-diphosphate => H2O + NAD + DMAPP | cytosol | 1.17.1.2 | ispH [FA04_RS02735] | -
isopentenyl-diphosphate:NAD+ oxidoreductase | NADH + H+ + 1-Hydroxy-2-methyl-2-butenyl 4-diphosphate => H2O + NAD + Isopentenyldiphosphate | cytosol | 1.17.1.2 | ispH [FA04_RS02735] | -
CTP: 2-C-Methyl-D-erythritol 4-phosphate cytidylyltransferase | CTP + 2-C-methyl-D-erythritol4-phosphate <=> PPi + 4--cytidine5-diphospho-2-C-methyl-D-erythritol | cytosol | 2.7.7.60 | FA04_RS06100 | -
ATP:4-(Cytidine 5'-diphospho)-2-C-methyl-D-erythritol 2-phosphotransferase | ATP + 4--cytidine5-diphospho-2-C-methyl-D-erythritol <=> ADP + H+ + 2-phospho-4--cytidine5-diphospho-2-C-methyl-D-erythritol | cytosol | 2.7.1.148 | FA04_RS02350 | -
2-Phospho-4-(cytidine 5'-diphospho)-2-C-methyl-D-erythritol CMP-lyase (cyclizing) | 2-phospho-4--cytidine5-diphospho-2-C-methyl-D-erythritol <=> CMP + 2-C-methyl-D-erythritol2-4-cyclodiphosphate | cytosol | 4.6.1.12 | FA04_RS06100 | -
isopentenyl-diphosphate:NAD(P)+ oxidoreductase | NADPH + H+ + 1-Hydroxy-2-methyl-2-butenyl 4-diphosphate => H2O + NADP + Isopentenyldiphosphate | cytosol | 1.17.1.2 | ispH [FA04_RS02735] | -